BiGG (Jingyi-Cai/OptME): Phosphonate and phosphinate metabolism
Organism: an organism or community that the file does not name
4 reactions.
The model file names no subsystems; reactions are grouped by the subsystem or pathway that their identifiers have in BiGG, VMH, KEGG or MetaCyc, so a group may be only a fragment of its pathway.

- 2-Aminoethylphosphonate + Pyruvate ⇌ L-Alanine + Phosphonoacetaldehyde in the cytosol. 2 aminoethylphosphonate pyruvate transaminase, no gene assigned.
- NADH + O2 + Phosphonoacetaldehyde → H2O + NAD+ + Phosphonoacetate in the cytosol. Phosphonoaldehyde dehydrogenase   NADH, no gene assigned.
- H2O + Phosphonoacetate → Acetate + Phosphate in the cytosol. Phosphonoacetate hydrolase, no gene assigned.
- H2O + Phosphonoacetaldehyde → Acetaldehyde + Phosphate in the cytosol. Phosphonoacetaldehyde hydrolase, no gene assigned.